One subsystem of Lactobacillus plantarum strain CIF17AN2 (Tjmoutinho/Lactobacillus), a genome-scale metabolic model of Lactiplantibacillus plantarum: 7 reactions and 5 genes.
The model file names no subsystems; reactions are grouped by the subsystem or pathway that their identifiers have in BiGG, VMH, KEGG or MetaCyc, so a group may be only a fragment of its pathway.

reaction | equation | compartment | EC | gene rule | PMID
D-erythrose 4-phosphate:NAD+ oxidoreductase | H2O + NAD + D-Erythrose4-phosphate -> NADH + 2 H+ + 4-Phosphoerythronate | cytosol | 1.2.1.72 | 1590_._344_._peg_._1421 or 1590_._344_._peg_._3031 | -
ATP:pyridoxal 5'-phosphotransferase | ATP + Pyridoxal <-> ADP + Pyridoxal phosphate + H+ | cytosol | 2.7.1.35 | 1590_._344_._peg_._2244 | -
O-Phospho-4-hydroxy-L-threonine phospho-lyase (adding water) | H2O + 4-(Phosphonooxy)-threonine -> Phosphate + 4-Hydroxy-L-threonine | cytosol | 4.2.3.1 | 1590_._344_._peg_._753 | -
ATP:pyridoxine 5'-phosphotransferase | ATP + Pyridoxol <-> ADP + H+ + Pyridoxine phosphate | cytosol | 2.7.1.-, 2.7.1.35 | 1590_._344_._peg_._2244 | -
ATP:pyridoxal 5'-phosphotransferase | ATP + PM <-> ADP + H+ + Pyridoxamine phosphate | cytosol | 2.7.1.35 | 1590_._344_._peg_._2244 | -
O-Phospho-4-hydroxy-L-threonine:2-oxoglutarate aminotransferase | 2-Oxoglutarate + 4-(Phosphonooxy)-threonine <-> L-Glutamate + 2-Oxo-3-hydroxy-4-phosphobutanoate | cytosol | 2.6.1.52 | 1590_._344_._peg_._376 | -
Pyridoxal 5-phosphate synthase | L-Glutamine + Glyceraldehyde3-phosphate + D-Ribulose5-phosphate -> 3 H2O + Phosphate + Pyridoxal phosphate + L-Glutamate + H+ | cytosol | - | - | -

Genes: 1590_._344_._peg_._1421, 1590_._344_._peg_._3031, 1590_._344_._peg_._2244, 1590_._344_._peg_._753, 1590_._344_._peg_._376

Subsystem: Vitamin B6 metabolism